# Sulfur cycle - Burkholderia sp. CCGE1003
KEGG pathway bgf01320
Organism: Burkholderia sp. CCGE1003 (Prokaryotes > Bacteria > Betaproteobacteria > Burkholderia)
Derived from the reference map by orthology, which does not show that the pathway is active here.
Class: Pathway map

[Assimilatory sulfate reduction, sulfate => H2S (module M00176, complete in this genome)]
(1) Sulfate => Adenylyl sulfate. ATP + Sulfate <=> Diphosphate + Adenylyl sulfate (R00529, EC 2.7.7.4). Catalysed by sulfate adenylyltransferase subunit 1: BC1003_0841; sulfate adenylyltransferase subunit 2: BC1003_0840.
(2) Adenylyl sulfate => 3'-Phosphoadenylyl sulfate. ATP + Adenylyl sulfate <=> ADP + 3'-Phosphoadenylyl sulfate (R00509, EC 2.7.1.25). Catalysed by adenylylsulfate kinase: BC1003_0735.
(3) 3'-Phosphoadenylyl sulfate => Sulfite. Thioredoxin + 3'-Phosphoadenylyl sulfate <=> Thioredoxin disulfide + Sulfite + Adenosine 3',5'-bisphosphate (R02021, EC 1.8.4.8). Catalysed by phosphoadenosine phosphosulfate reductase: BC1003_0839.
(4) Sulfite => Hydrogen sulfide. Hydrogen sulfide + 3 NADP+ + 3 H2O <=> Sulfite + 3 NADPH + 3 H+ (R00858, EC 1.8.1.2). Catalysed by sulfite reductase (NADPH) flavoprotein alpha-component: BC1003_1695; sulfite reductase (NADPH) hemoprotein beta-component: BC1003_0837.

[Further reactions]
* Thiosulfate => Sulfate. Thiosulfate + 5 H2O + 8 Ferricytochrome c <=> 2 Sulfate + 8 Ferrocytochrome c + 10 H+ (R10151). Catalysed by sulfane dehydrogenase subunit SoxC: BC1003_5156; S-disulfanyl-L-cysteine oxidoreductase SoxD: BC1003_5157.

[Modules complete in this genome]
* Assimilatory sulfate reduction, sulfate => H2S (M00176)
